C5-Branched dibasic acid metabolism - Salmonella enterica subsp. enterica serovar Thompson
KEGG pathway sene00660
Organism: Salmonella enterica subsp. enterica serovar Thompson (Prokaryotes > Bacteria > Enterobacteria > Salmonella)
Projected from a reference pathway through KEGG orthologs, so not all of it need apply to this organism.
Class: Metabolism > Carbohydrate metabolism

Isoleucine biosynthesis, pyruvate => 2-oxobutanoate (module M00535, partly present)
1) Pyruvate => (R)-2-Methylmalate. Reaction R07399. No gene is listed for this step.
2) (R)-2-Methylmalate <=> 2-Methylmaleate. (R)-2-Methylmalate <=> 2-Methylmaleate + H2O (R03896, EC 4.2.1.35). Catalysed by 3-isopropylmalate/(R)-2-methylmalate dehydratase large subunit: IA1_01790, IA1_00565; 3-isopropylmalate/(R)-2-methylmalate dehydratase small subunit: leuD (IA1_01795), leuD (IA1_00560).
3) 2-Methylmaleate <=> D-erythro-3-Methylmalate. 2-Methylmaleate + H2O <=> D-erythro-3-Methylmalate (R03898, EC 4.2.1.35). Catalysed by 3-isopropylmalate/(R)-2-methylmalate dehydratase large subunit: IA1_01790, IA1_00565; 3-isopropylmalate/(R)-2-methylmalate dehydratase small subunit: leuD.
4) D-erythro-3-Methylmalate <=> 2-Oxobutanoate. 2-Oxobutanoate + CO2 + NADH + H+ <=> D-erythro-3-Methylmalate + NAD+ (R00994, EC 1.1.1.85). Catalysed by 3-isopropylmalate dehydrogenase: IA1_00570.

Further reactions
- Pyruvate => (S)-2-Acetolactate. (S)-2-Acetolactate + CO2 <=> 2 Pyruvate (R00226, EC 2.2.1.6). Catalysed by acetolactate synthase I/II/III large subunit: IA1_00585, IA1_18455, IA1_18960; acetolactate synthase I/III small subunit: ilvH (IA1_00590), IA1_18450; acetolactate synthase II small subunit: ilvM (IA1_18965).
- Itaconate <=> Itaconyl-CoA. ATP + Itaconate + CoA <=> ADP + Orthophosphate + Itaconyl-CoA (R02404, EC 6.2.1.5). Catalysed by succinyl-CoA synthetase alpha subunit: IA1_03760; succinyl-CoA synthetase beta subunit: sucC (IA1_03755).
- Itaconyl-CoA <=> Itaconate. Succinyl-CoA + Itaconate <=> Succinate + Itaconyl-CoA (R02407, EC 2.8.3.-). Catalysed by itaconate CoA-transferase: IA1_15050.
- (3S)-Citramalyl-CoA <=> Pyruvate. (3S)-Citramalyl-CoA <=> Acetyl-CoA + Pyruvate (R00237, EC 4.1.3.25). Catalysed by (S)-citramalyl-CoA lyase: IA1_15060.
- (3S)-Citramalyl-CoA <=> Itaconyl-CoA. (3S)-Citramalyl-CoA <=> Itaconyl-CoA + H2O (R02491, EC 4.2.1.56). Catalysed by itaconyl-CoA hydratase: IA1_15055.
